Glycolysis / Gluconeogenesis in Lactiplantibacillus plantarum
Subsystem of Lactobacillus plantarum strain Nizo2891 (Tjmoutinho/Lactobacillus), a genome-scale metabolic model of Lactiplantibacillus plantarum. It holds 22 reactions and 45 genes.
The model file names no subsystems; reactions are grouped by the subsystem or pathway that their identifiers have in BiGG, VMH, KEGG or MetaCyc, so a group may be only a fragment of its pathway.

reaction | equation | compartment | EC | gene rule | PMID
rxn00247_c: ATP:oxaloacetate carboxy-lyase (transphosphorylating;phosphoenolpyruvate-forming) | ATP + Oxaloacetate => ADP + CO2 + Phosphoenolpyruvate | cytosol | 4.1.1.49 | 1590_._220_._peg_._2455 | -
rxn00519_c: ITP:oxaloacetate carboxy-lyase (adding ITP; phosphoenolpyruvate-forming) | Oxaloacetate + ITP <=> CO2 + Phosphoenolpyruvate + IDP | cytosol | 4.1.1.32 | 1590_._220_._peg_._321 | -
rxn00148_c: ATP:pyruvate 2-O-phosphotransferase | ATP + Pyruvate <=> ADP + Phosphoenolpyruvate + H+ | cytosol | 2.7.1.40 | 1590_._220_._peg_._80 | -
rxn00459_c: 2-phospho-D-glycerate hydro-lyase (phosphoenolpyruvate-forming) | 2-Phospho-D-glycerate <=> H2O + Phosphoenolpyruvate | cytosol | 4.2.1.11 | 1590_._220_._peg_._1779 or 1590_._220_._peg_._59 or 1590_._220_._peg_._974 | -
rxn03482_c: Salicin 6-phosphate glucohydrolase | H2O + Salicin-6P => beta-D-Glucose 6-phosphate + Saligenin | cytosol | 3.2.1.86 | (1590_._220_._peg_._1309 or 1590_._220_._peg_._1310 or 1590_._220_._peg_._2050 or 1590_._220_._peg_._2536 or 1590_._220_._peg_._2539 or 1590_._220_._peg_._2540 or 1590_._220_._peg_._2934 or 1590_._220_._peg_._3035 or 1590_._220_._peg_._3139 or 1590_._220_._peg_._482) or (1590_._220_._peg_._1309 or 1590_._220_._peg_._1310 or 1590_._220_._peg_._2050 or 1590_._220_._peg_._2536 or 1590_._220_._peg_._2539 or 1590_._220_._peg_._2540 or 1590_._220_._peg_._2934 or 1590_._220_._peg_._3035 or 1590_._220_._peg_._3139 or 1590_._220_._peg_._482) | -
rxn02380_c: beta-D-Glucose 6-phosphate ketol-isomerase | beta-D-Glucose 6-phosphate <=> D-fructose-6-phosphate | cytosol | 5.3.1.9 | 1590_._220_._peg_._1539 | -
rxn01169_c: ATP:beta-D-glucose 6-phosphotransferase | ATP + beta-D-Glucose <=> ADP + H+ + beta-D-Glucose 6-phosphate | cytosol | 2.7.1.1, 2.7.1.2 | 1590_._220_._peg_._358 | -
rxn01977_c: alpha-D-Glucose 6-phosphate ketol-isomerase | D-glucose-6-phosphate <=> beta-D-Glucose 6-phosphate | cytosol | 5.1.3.15, 5.3.1.9 | 1590_._220_._peg_._1539 | -
rxn00781_c: D-Glyceraldehyde-3-phosphate:NAD+ oxidoreductase(phosphorylating) | NAD + Phosphate + Glyceraldehyde3-phosphate <=> NADH + H+ + 1,3-Bisphospho-D-glycerate | cytosol | 1.2.1.12, 1.2.1.59 | 1590_._220_._peg_._971 | -
rxn01100_c: ATP:3-phospho-D-glycerate 1-phosphotransferase | ATP + 3-Phosphoglycerate <=> ADP + 1,3-Bisphospho-D-glycerate | cytosol | 2.7.2.3 | 1590_._220_._peg_._972 | -
rxn00305_c: GTP:oxaloacetate carboxy-lyase (adding GTP;phosphoenolpyruvate-forming) | Oxaloacetate + GTP => CO2 + GDP + Phosphoenolpyruvate | cytosol | 4.1.1.32 | 1590_._220_._peg_._321 | -
rxn00499_c: (S)-Lactate:NAD+ oxidoreductase | NAD + L-Lactate <=> NADH + Pyruvate + H+ | cytosol | 1.1.1.27 | (1590_._220_._peg_._1278 or 1590_._220_._peg_._1666 or 1590_._220_._peg_._1979 or 1590_._220_._peg_._2124 or 1590_._220_._peg_._3314) or (1590_._220_._peg_._1278 or 1590_._220_._peg_._1666 or 1590_._220_._peg_._1979 or 1590_._220_._peg_._2124 or 1590_._220_._peg_._3314) | -
rxn00011_c: pyruvate:thiamin diphosphate acetaldehydetransferase (decarboxylating) | Pyruvate + TPP + H+ => CO2 + 2-Hydroxyethyl-ThPP | cytosol | 1.2.4.1, 2.2.1.6, 4.1.1.1 | 1590_._220_._peg_._566 or (1590_._220_._peg_._2751 and 1590_._220_._peg_._2752) | -
rxn02342_c: 2-(alpha-Hydroxyethyl)thiamine diphosphate:lipoamide | Lipoamide + 2-Hydroxyethyl-ThPP <=> TPP + S-Acetyldihydrolipoamide | cytosol | 1.2.4.1 | 1590_._220_._peg_._2751 and 1590_._220_._peg_._2752 | -
rxn01871_c: acetyl-CoA:enzyme N6-(dihydrolipoyl)lysine S-acetyltransferase | Acetyl-CoA + Dihydrolipoamide <=> CoA + S-Acetyldihydrolipoamide | cytosol | 2.3.1.12 | 1590_._220_._peg_._2750 | -
rxn00747_c: D-glyceraldehyde-3-phosphate aldose-ketose-isomerase | Glyceraldehyde3-phosphate <=> Glycerone-phosphate | cytosol | 5.3.1.1 | 1590_._220_._peg_._973 | -
rxn03481_c: Arbutin 6-phosphate glucohydrolase | H2O + Arbutin-6P => Quinol + beta-D-Glucose 6-phosphate | cytosol | 3.2.1.86 | (1590_._220_._peg_._1309 or 1590_._220_._peg_._1310 or 1590_._220_._peg_._2050 or 1590_._220_._peg_._2536 or 1590_._220_._peg_._2539 or 1590_._220_._peg_._2540 or 1590_._220_._peg_._2934 or 1590_._220_._peg_._3035 or 1590_._220_._peg_._3139 or 1590_._220_._peg_._482) or (1590_._220_._peg_._1309 or 1590_._220_._peg_._1310 or 1590_._220_._peg_._2050 or 1590_._220_._peg_._2536 or 1590_._220_._peg_._2539 or 1590_._220_._peg_._2540 or 1590_._220_._peg_._2934 or 1590_._220_._peg_._3035 or 1590_._220_._peg_._3139 or 1590_._220_._peg_._482) | -
rxn01106_c: 2-Phospho-D-glycerate 2,3-phosphomutase | 2-Phospho-D-glycerate <=> 3-Phosphoglycerate | cytosol | 5.4.2.1, 5.4.2.11, 5.4.2.12 | 1590_._220_._peg_._634 or 1590_._220_._peg_._822 | -
rxn00543_c: Ethanol:NAD+ oxidoreductase | NAD + Ethanol <=> NADH + H+ + Acetaldehyde | cytosol | 1.1.1.1, 1.1.1.71 | (1590_._220_._peg_._1219 or 1590_._220_._peg_._2148 or 1590_._220_._peg_._280 or 1590_._220_._peg_._3104 or 1590_._220_._peg_._3490 or 1590_._220_._peg_._888) or (1590_._220_._peg_._1219 or 1590_._220_._peg_._2148 or 1590_._220_._peg_._280 or 1590_._220_._peg_._3104 or 1590_._220_._peg_._3490 or 1590_._220_._peg_._888) | -
rxn00506_c: Acetaldehyde:NAD+ oxidoreductase | H2O + NAD + Acetaldehyde => NADH + Acetate + 2 H+ | cytosol | 1.2.1.3, 1.2.1.5 | 1590_._220_._peg_._3395 | -
rxn00704_c: alpha-D-Glucose 1-phosphate 1,6-phosphomutase | Glucose-1-phosphate <=> D-glucose-6-phosphate | cytosol | 5.4.2.2, 5.4.2.5 | 1590_._220_._peg_._951 or (1590_._220_._peg_._3379 or 1590_._220_._peg_._3440) | -
rxn01171_c: D-glucose 1-epimerase | D-Glucose <=> beta-D-Glucose | cytosol | 5.1.3.3 | 1590_._220_._peg_._1006 or 1590_._220_._peg_._220 or 1590_._220_._peg_._2513 | -